A KEGG organism pathway
Organism: Corynebacterium glutamicum ATCC 13032 (Bielefeld) (Prokaryotes > Bacteria > Actinomycetota > Corynebacterium) (part 1 of 2)
The steps and any description are KEGG's general ones. This genome's genes are matched to them by orthology.

Reaction sequence 1
1. Pyruvate <=> (S)-2-Acetolactate. (S)-2-Acetolactate + CO2 <=> 2 Pyruvate (R00226, EC 2.2.1.6). Catalysed by acetolactate synthase I/II/III large subunit: ilvB (cg1435); acetolactate synthase I/III small subunit: ilvN (cg1436).
2. (S)-2-Acetolactate <=> 3-Hydroxy-3-methyl-2-oxobutanoic acid (R05071, EC 1.1.1.86). Catalysed by ketol-acid reductoisomerase: ilvC (cg1437).
3. 3-Hydroxy-3-methyl-2-oxobutanoic acid <=> (R)-2,3-Dihydroxy-3-methylbutanoate. (R)-2,3-Dihydroxy-3-methylbutanoate + NADP+ <=> 3-Hydroxy-3-methyl-2-oxobutanoic acid + NADPH + H+ (R04440, EC 1.1.1.86). Catalysed by ketol-acid reductoisomerase: ilvC.
- Alternative to steps 2-3: (S)-2-Acetolactate => (R)-2,3-Dihydroxy-3-methylbutanoate. (R)-2,3-Dihydroxy-3-methylbutanoate + NADP+ <=> (S)-2-Acetolactate + NADPH + H+ (R04439, EC 1.1.1.86). Catalysed by ketol-acid reductoisomerase: ilvC.
4. (R)-2,3-Dihydroxy-3-methylbutanoate <=> 3-Methyl-2-oxobutanoic acid. (R)-2,3-Dihydroxy-3-methylbutanoate <=> 3-Methyl-2-oxobutanoic acid + H2O (R04441, EC 4.2.1.9). Catalysed by dihydroxy-acid dehydratase: ilvD (cg1432).
5. 3-Methyl-2-oxobutanoic acid <=> L-Valine. L-Valine + 2-Oxoglutarate <=> 3-Methyl-2-oxobutanoic acid + L-Glutamate (R01214, EC 2.6.1.42). Catalysed by branched-chain amino acid aminotransferase: ilvE (cg2418).
6. New starting compound: 2-Oxobutanoate <=> (S)-2-Aceto-2-hydroxybutanoate. Pyruvate + 2-Oxobutanoate <=> (S)-2-Aceto-2-hydroxybutanoate + CO2 (R08648, EC 2.2.1.6). Catalysed by acetolactate synthase I/II/III large subunit: ilvB; acetolactate synthase I/III small subunit: ilvN.
7. (S)-2-Aceto-2-hydroxybutanoate <=> (R)-3-Hydroxy-3-methyl-2-oxopentanoate (R05069, EC 1.1.1.86). Catalysed by ketol-acid reductoisomerase: ilvC.
8. (R)-3-Hydroxy-3-methyl-2-oxopentanoate <=> (R)-2,3-Dihydroxy-3-methylpentanoate. (R)-2,3-Dihydroxy-3-methylpentanoate + NADP+ <=> (R)-3-Hydroxy-3-methyl-2-oxopentanoate + NADPH + H+ (R05068, EC 1.1.1.86). Catalysed by ketol-acid reductoisomerase: ilvC.
9. (R)-2,3-Dihydroxy-3-methylpentanoate <=> (S)-3-Methyl-2-oxopentanoic acid. (R)-2,3-Dihydroxy-3-methylpentanoate <=> (S)-3-Methyl-2-oxopentanoic acid + H2O (R05070, EC 4.2.1.9). Catalysed by dihydroxy-acid dehydratase: ilvD.
10. (S)-3-Methyl-2-oxopentanoic acid <=> L-Isoleucine. L-Isoleucine + 2-Oxoglutarate <=> (S)-3-Methyl-2-oxopentanoic acid + L-Glutamate (R02199, EC 2.6.1.42). Catalysed by branched-chain amino acid aminotransferase: ilvE.

Reaction sequence 2
1. 5-Phospho-alpha-D-ribose 1-diphosphate <=> 1-(5-Phospho-D-ribosyl)-ATP. 1-(5-Phospho-D-ribosyl)-ATP + Diphosphate <=> ATP + 5-Phospho-alpha-D-ribose 1-diphosphate (R01071, EC 2.4.2.17). Catalysed by ATP phosphoribosyltransferase: hisG (cg1698).
2. 1-(5-Phospho-D-ribosyl)-ATP <=> Phosphoribosyl-AMP. 1-(5-Phospho-D-ribosyl)-ATP + H2O <=> Phosphoribosyl-AMP + Diphosphate (R04035, EC 3.6.1.31). Catalysed by phosphoribosyl-ATP pyrophosphohydrolase: hisE (cg1699).
3. Phosphoribosyl-AMP <=> 5-(5-Phospho-D-ribosylaminoformimino)-1-(5-phosphoribosyl)-imidazole-4-carboxamide. Phosphoribosyl-AMP + H2O <=> 5-(5-Phospho-D-ribosylaminoformimino)-1-(5-phosphoribosyl)-imidazole-4-carboxamide (R04037, EC 3.5.4.19). Catalysed by phosphoribosyl-AMP cyclohydrolase: hisI (cg2296).
4. 5-(5-Phospho-D-ribosylaminoformimino)-1-(5-phosphoribosyl)-imidazole-4-carboxamide <=> N-(5'-Phospho-D-1'-ribulosylformimino)-5-amino-1-(5''-phospho-D-ribosyl)-4-imidazolecarboxamide (R04640, EC 5.3.1.16). Catalysed by phosphoribosyl isomerase A: hisA (cg2299).
5. N-(5'-Phospho-D-1'-ribulosylformimino)-5-amino-1-(5''-phospho-D-ribosyl)-4-imidazolecarboxamide <=> D-erythro-1-(Imidazol-4-yl)glycerol 3-phosphate. N-(5'-Phospho-D-1'-ribulosylformimino)-5-amino-1-(5''-phospho-D-ribosyl)-4-imidazolecarboxamide + L-Glutamine <=> D-erythro-1-(Imidazol-4-yl)glycerol 3-phosphate + 1-(5'-Phosphoribosyl)-5-amino-4-imidazolecarboxamide + L-Glutamate (R04558, EC 4.3.2.10). Catalysed by imidazole glycerol-phosphate synthase subunit HisF: hisF (cg2297); imidazole glycerol-phosphate synthase subunit HisH: hisH (cg2300).
6. D-erythro-1-(Imidazol-4-yl)glycerol 3-phosphate <=> 3-(Imidazol-4-yl)-2-oxopropyl phosphate. D-erythro-1-(Imidazol-4-yl)glycerol 3-phosphate <=> 3-(Imidazol-4-yl)-2-oxopropyl phosphate + H2O (R03457, EC 4.2.1.19). Catalysed by imidazoleglycerol-phosphate dehydratase: hisB (cg2303).
7. 3-(Imidazol-4-yl)-2-oxopropyl phosphate <=> L-Histidinol phosphate. L-Histidinol phosphate + 2-Oxoglutarate <=> 3-(Imidazol-4-yl)-2-oxopropyl phosphate + L-Glutamate (R03243, EC 2.6.1.9). Catalysed by histidinol-phosphate aminotransferase: pat (cg0267), hisC (cg2304).
8. L-Histidinol phosphate <=> L-Histidinol. L-Histidinol phosphate + H2O <=> L-Histidinol + Orthophosphate (R03013, EC 3.1.3.15). Catalysed by histidinol-phosphatase: cg0910.
9. L-Histidinol <=> L-Histidinal. L-Histidinol + NAD+ <=> L-Histidinal + NADH + H+ (R03012, EC 1.1.1.23). Catalysed by histidinol dehydrogenase: hisD (cg2305).
10. L-Histidinal <=> L-Histidine. L-Histidinal + H2O + NAD+ <=> L-Histidine + NADH + H+ (R01163, EC 1.1.1.23). Catalysed by histidinol dehydrogenase: hisD.

Reaction sequence 3
1. D-Glyceraldehyde 3-phosphate + Pyruvate <=> 1-Deoxy-D-xylulose 5-phosphate. Pyruvate + D-Glyceraldehyde 3-phosphate <=> 1-Deoxy-D-xylulose 5-phosphate + CO2 (R05636, EC 2.2.1.7). Catalysed by 1-deoxy-D-xylulose-5-phosphate synthase: dxs (cg2083).
2. 1-Deoxy-D-xylulose 5-phosphate <=> 2-C-Methyl-D-erythritol 4-phosphate. 2-C-Methyl-D-erythritol 4-phosphate + NADP+ <=> 1-Deoxy-D-xylulose 5-phosphate + NADPH + H+ (R05688, EC 1.1.1.267). Catalysed by 1-deoxy-D-xylulose-5-phosphate reductoisomerase: dxr (cg2208).
3. 2-C-Methyl-D-erythritol 4-phosphate <=> 4-(Cytidine 5'-diphospho)-2-C-methyl-D-erythritol. 2-C-Methyl-D-erythritol 4-phosphate + CTP <=> 4-(Cytidine 5'-diphospho)-2-C-methyl-D-erythritol + Diphosphate (R05633, EC 2.7.7.60). Catalysed by 2-C-methyl-D-erythritol 4-phosphate cytidylyltransferase: ispD (cg2945).
4. 4-(Cytidine 5'-diphospho)-2-C-methyl-D-erythritol <=> 2-Phospho-4-(cytidine 5'-diphospho)-2-C-methyl-D-erythritol. 4-(Cytidine 5'-diphospho)-2-C-methyl-D-erythritol + ATP <=> 2-Phospho-4-(cytidine 5'-diphospho)-2-C-methyl-D-erythritol + ADP (R05634, EC 2.7.1.148). Catalysed by 4-diphosphocytidyl-2-C-methyl-D-erythritol kinase: cg1039.
5. 2-Phospho-4-(cytidine 5'-diphospho)-2-C-methyl-D-erythritol <=> 2-C-Methyl-D-erythritol 2,4-cyclodiphosphate. 2-Phospho-4-(cytidine 5'-diphospho)-2-C-methyl-D-erythritol <=> 2-C-Methyl-D-erythritol 2,4-cyclodiphosphate + CMP (R05637, EC 4.6.1.12). Catalysed by 2-C-methyl-D-erythritol 2,4-cyclodiphosphate synthase: ispF (cg2944).
6. 2-C-Methyl-D-erythritol 2,4-cyclodiphosphate <=> 1-Hydroxy-2-methyl-2-butenyl 4-diphosphate. 2-C-Methyl-D-erythritol 2,4-cyclodiphosphate + 2 Reduced ferredoxin <=> 1-Hydroxy-2-methyl-2-butenyl 4-diphosphate + H2O + 2 Oxidized ferredoxin (R08689, EC 1.17.7.1). Catalysed by (E)-4-hydroxy-3-methylbut-2-enyl-diphosphate synthase: ispG (cg2206). Alternatively: 1-Hydroxy-2-methyl-2-butenyl 4-diphosphate + H2O + Oxidized flavodoxin <=> 2-C-Methyl-D-erythritol 2,4-cyclodiphosphate + Reduced flavodoxin (R10859, EC 1.17.7.3). Catalysed by (E)-4-hydroxy-3-methylbut-2-enyl-diphosphate synthase: ispG.
7. 1-Hydroxy-2-methyl-2-butenyl 4-diphosphate <=> Isopentenyl diphosphate. 1-Hydroxy-2-methyl-2-butenyl 4-diphosphate + 2 Reduced ferredoxin + 2 H+ <=> Isopentenyl diphosphate + 2 Oxidized ferredoxin + H2O (R05884, EC 1.17.7.4). Catalysed by 4-hydroxy-3-methylbut-2-en-1-yl diphosphate reductase: lytB (cg1164).
8. Isopentenyl diphosphate <=> Dimethylallyl diphosphate (R01123, EC 5.3.3.2). Catalysed by isopentenyl-diphosphate Delta-isomerase: idi (cg2531).

Reaction sequence 4
1. Phosphoenolpyruvate + D-Erythrose 4-phosphate <=> 2-Dehydro-3-deoxy-D-arabino-heptonate 7-phosphate. Phosphoenolpyruvate + D-Erythrose 4-phosphate + H2O <=> 2-Dehydro-3-deoxy-D-arabino-heptonate 7-phosphate + Orthophosphate (R01826, EC 2.5.1.54). Catalysed by 3-deoxy-7-phosphoheptulonate synthase: aroF (cg1129), aroG (cg2391).
2. 2-Dehydro-3-deoxy-D-arabino-heptonate 7-phosphate <=> 3-Dehydroquinate. 2-Dehydro-3-deoxy-D-arabino-heptonate 7-phosphate <=> 3-Dehydroquinate + Orthophosphate (R03083, EC 4.2.3.4). Catalysed by 3-dehydroquinate synthase: aroB (cg1827).
3. 3-Dehydroquinate <=> 3-Dehydroshikimate. 3-Dehydroquinate <=> 3-Dehydroshikimate + H2O (R03084, EC 4.2.1.10). Catalysed by 3-dehydroquinate dehydratase II: aroD (cg0503).
4. 3-Dehydroshikimate <=> Shikimate. Shikimate + NADP+ <=> 3-Dehydroshikimate + NADPH + H+ (R02413, EC 1.1.1.25). Catalysed by shikimate dehydrogenase: aroE2 (cg1283).
5. Shikimate <=> Shikimate 3-phosphate. ATP + Shikimate <=> ADP + Shikimate 3-phosphate (R02412, EC 2.7.1.71). Catalysed by shikimate kinase: aroK (cg1828).
6. Shikimate 3-phosphate <=> 5-O-(1-Carboxyvinyl)-3-phosphoshikimate. Phosphoenolpyruvate + Shikimate 3-phosphate <=> Orthophosphate + 5-O-(1-Carboxyvinyl)-3-phosphoshikimate (R03460, EC 2.5.1.19). Catalysed by 3-phosphoshikimate 1-carboxyvinyltransferase: aroA (cg0873).
7. 5-O-(1-Carboxyvinyl)-3-phosphoshikimate <=> Chorismate. 5-O-(1-Carboxyvinyl)-3-phosphoshikimate <=> Chorismate + Orthophosphate (R01714, EC 4.2.3.5). Catalysed by chorismate synthase: aroC (cg1829).

Reaction sequence 5
1. Chorismate <=> Anthranilate. Chorismate + Ammonia <=> Anthranilate + Pyruvate + H2O (R00985, EC 4.1.3.27). Catalysed by anthranilate synthase component I: trpE (cg3359); anthranilate synthase component II: trpG (cg3360). Alternatively: Chorismate + L-Glutamine <=> Anthranilate + Pyruvate + L-Glutamate (R00986, EC 4.1.3.27). Catalysed by anthranilate synthase component I: trpE; anthranilate synthase component II: trpG.
2. Anthranilate <=> N-(5-Phospho-D-ribosyl)anthranilate. N-(5-Phospho-D-ribosyl)anthranilate + Diphosphate <=> Anthranilate + 5-Phospho-alpha-D-ribose 1-diphosphate (R01073, EC 2.4.2.18). Catalysed by anthranilate phosphoribosyltransferase: trpD (cg3361).
3. N-(5-Phospho-D-ribosyl)anthranilate <=> 1-(2-Carboxyphenylamino)-1-deoxy-D-ribulose 5-phosphate (R03509, EC 5.3.1.24). Catalysed by indole-3-glycerol phosphate synthase / phosphoribosylanthranilate isomerase: trpCF (cg3362); phosphoribosyl isomerase A: hisA.
4. 1-(2-Carboxyphenylamino)-1-deoxy-D-ribulose 5-phosphate <=> Indoleglycerol phosphate. 1-(2-Carboxyphenylamino)-1-deoxy-D-ribulose 5-phosphate <=> Indoleglycerol phosphate + CO2 + H2O (R03508, EC 4.1.1.48). Catalysed by indole-3-glycerol phosphate synthase: cg2293; indole-3-glycerol phosphate synthase / phosphoribosylanthranilate isomerase: trpCF.
5. Indoleglycerol phosphate <=> L-Tryptophan. L-Serine + Indoleglycerol phosphate <=> L-Tryptophan + D-Glyceraldehyde 3-phosphate + H2O (R02722, EC 4.2.1.20). Catalysed by tryptophan synthase alpha chain: trpA (cg3364); tryptophan synthase beta chain: trpB (cg3363).

Reaction sequence 6
1. Acetyl-CoA + Oxaloacetate <=> Citrate. Citrate + CoA <=> Acetyl-CoA + H2O + Oxaloacetate (R00351, EC 2.3.3.1, 2.3.3.5). Catalysed by citrate synthase: gltA (cg0949); 2-methylcitrate synthase: prpC2 (cg0762), prpC1 (cg0798).
2. Citrate <=> cis-Aconitate. Citrate <=> cis-Aconitate + H2O (R01325, EC 4.2.1.3). Catalysed by aconitate hydratase: acn (cg1737).
3. cis-Aconitate <=> Isocitrate. Isocitrate <=> cis-Aconitate + H2O (R01900, EC 4.2.1.3). Catalysed by aconitate hydratase: acn.
4. Isocitrate <=> Glyoxylate. Isocitrate <=> Succinate + Glyoxylate (R00479, EC 4.1.3.1). Catalysed by isocitrate/methylisocitrate lyase: cg0127, aceA (cg2560).
5. Acetyl-CoA + Glyoxylate <=> (S)-Malate. (S)-Malate + CoA <=> Acetyl-CoA + H2O + Glyoxylate (R00472, EC 2.3.3.9). Catalysed by malate synthase: aceB (cg2559).
6. (S)-Malate <=> Oxaloacetate. (S)-Malate + NAD+ <=> Oxaloacetate + NADH + H+ (R00342, EC 1.1.1.37). Catalysed by malate dehydrogenase: mdh (cg2613).

Reaction sequence 7
1. L-Aspartate <=> 4-Phospho-L-aspartate. ATP + L-Aspartate <=> ADP + 4-Phospho-L-aspartate (R00480, EC 2.7.2.4). Catalysed by aspartate kinase: lysC (cg0306).
2. 4-Phospho-L-aspartate <=> L-Aspartate 4-semialdehyde. L-Aspartate 4-semialdehyde + Orthophosphate + NADP+ <=> 4-Phospho-L-aspartate + NADPH + H+ (R02291, EC 1.2.1.11). Catalysed by aspartate-semialdehyde dehydrogenase: asd (cg0307).
3. L-Aspartate 4-semialdehyde <=> L-Homoserine. L-Homoserine + NAD+ <=> L-Aspartate 4-semialdehyde + NADH + H+ (R01773, EC 1.1.1.3). Catalysed by homoserine dehydrogenase: hom (cg1337). Alternatively: L-Homoserine + NADP+ <=> L-Aspartate 4-semialdehyde + NADPH + H+ (R01775, EC 1.1.1.3). Catalysed by homoserine dehydrogenase: hom.
4. L-Homoserine <=> O-Phospho-L-homoserine. ATP + L-Homoserine <=> ADP + O-Phospho-L-homoserine (R01771, EC 2.7.1.39). Catalysed by homoserine kinase: thrB (cg1338).
5. O-Phospho-L-homoserine <=> L-Threonine. O-Phospho-L-homoserine + H2O <=> L-Threonine + Orthophosphate (R01466, EC 4.2.3.1). Catalysed by threonine synthase: thrC (cg2437).

Reaction sequence 8
1. L-Valine <=> 3-Methyl-2-oxobutanoic acid. Reaction R01214 (ilvE), as in step 5 of reaction sequence 1.
2. 3-Methyl-2-oxobutanoic acid <=> 2-Dehydropantoate. 5,10-Methylenetetrahydrofolate + 3-Methyl-2-oxobutanoic acid + H2O <=> Tetrahydrofolate + 2-Dehydropantoate (R01226, EC 2.1.2.11). Catalysed by 3-methyl-2-oxobutanoate hydroxymethyltransferase: panB (cg0149).
3. 2-Dehydropantoate <=> (R)-Pantoate. (R)-Pantoate + NADP+ <=> 2-Dehydropantoate + NADPH + H+ (R02472, EC 1.1.1.169). Catalysed by 2-dehydropantoate 2-reductase: cg1239.
4. New starting compound: L-Aspartate <=> beta-Alanine. L-Aspartate <=> beta-Alanine + CO2 (R00489, EC 4.1.1.11). Catalysed by aspartate 1-decarboxylase: panD (cg0172).
5. (R)-Pantoate + beta-Alanine <=> Pantothenate. ATP + (R)-Pantoate + beta-Alanine <=> AMP + Diphosphate + Pantothenate (R02473, EC 6.3.2.1). Catalysed by pantoate--beta-alanine ligase: panC (cg0148), panC2 (cg2975).

Reaction sequence 9
1. 3-Methyl-2-oxobutanoic acid + Acetyl-CoA <=> alpha-Isopropylmalate. alpha-Isopropylmalate + CoA <=> Acetyl-CoA + 3-Methyl-2-oxobutanoic acid + H2O (R01213, EC 2.3.3.13). Catalysed by 2-isopropylmalate synthase: leuA (cg0303).
2. alpha-Isopropylmalate <=> (2R,3S)-3-Isopropylmalate. alpha-Isopropylmalate <=> 2-Isopropylmaleate + H2O (R03968, EC 4.2.1.33). Catalysed by 3-isopropylmalate/(R)-2-methylmalate dehydratase large subunit: leuC (cg1487); 3-isopropylmalate/(R)-2-methylmalate dehydratase small subunit: leuD (cg1488). Then: (2R,3S)-3-Isopropylmalate <=> 2-Isopropylmaleate + H2O (R04001, EC 4.2.1.33). Catalysed by 3-isopropylmalate/(R)-2-methylmalate dehydratase large subunit: leuC; 3-isopropylmalate/(R)-2-methylmalate dehydratase small subunit: leuD.
3. (2R,3S)-3-Isopropylmalate => 4-Methyl-2-oxopentanoate. (2R,3S)-3-Isopropylmalate + NAD+ <=> (2S)-2-Isopropyl-3-oxosuccinate + NADH + H+ (R04426, EC 1.1.1.85). Catalysed by 3-isopropylmalate dehydrogenase: leuB (cg1453). Then: 4-Methyl-2-oxopentanoate + CO2 <=> (2S)-2-Isopropyl-3-oxosuccinate (R01652). Non-enzymatic.

Reaction sequence 10
1. D-Glucose 1-phosphate <=> dTDP-glucose. dTTP + D-Glucose 1-phosphate <=> Diphosphate + dTDP-glucose (R02328, EC 2.7.7.24). Catalysed by glucose-1-phosphate thymidylyltransferase: rmlA1 (cg0401).
2. dTDP-glucose <=> dTDP-4-oxo-6-deoxy-D-glucose. dTDP-glucose <=> dTDP-4-oxo-6-deoxy-D-glucose + H2O (R06513, EC 4.2.1.46). Catalysed by dTDP-glucose 4,6-dehydratase: rmlB1 (cg0403).
3. dTDP-4-oxo-6-deoxy-D-glucose <=> dTDP-4-dehydro-beta-L-rhamnose (R06514, EC 5.1.3.13). Catalysed by dTDP-4-dehydrorhamnose 3,5-epimerase/reductase: rmlCD (cg0402).
4. dTDP-4-dehydro-beta-L-rhamnose <=> dTDP-L-rhamnose. dTDP-L-rhamnose + NADP+ <=> dTDP-4-dehydro-beta-L-rhamnose + NADPH + H+ (R02777, EC 1.1.1.133). Catalysed by dTDP-4-dehydrorhamnose 3,5-epimerase/reductase: rmlCD.

Reaction sequence 11
1. Dimethylallyl diphosphate + Isopentenyl diphosphate <=> Geranyl diphosphate. Dimethylallyl diphosphate + Isopentenyl diphosphate <=> Diphosphate + Geranyl diphosphate (R01658, EC 2.5.1.1). Catalysed by geranylgeranyl diphosphate synthase, type I: idsA (cg2384); geranylgeranyl diphosphate synthase, type II: crtE (cg0723).
2. Geranyl diphosphate + Isopentenyl diphosphate <=> trans,trans-Farnesyl diphosphate. Geranyl diphosphate + Isopentenyl diphosphate <=> Diphosphate + trans,trans-Farnesyl diphosphate (R02003, EC 2.5.1.10). Catalysed by geranylgeranyl diphosphate synthase, type I: idsA; geranylgeranyl diphosphate synthase, type II: crtE.
3. trans,trans-Farnesyl diphosphate + Isopentenyl diphosphate <=> Geranylgeranyl diphosphate. trans,trans-Farnesyl diphosphate + Isopentenyl diphosphate <=> Diphosphate + Geranylgeranyl diphosphate (R02061, EC 2.5.1.29). Catalysed by geranylgeranyl diphosphate synthase, type I: idsA; geranylgeranyl diphosphate synthase, type II: crtE.

Reaction sequence 12
1. L-Serine <=> O-Acetyl-L-serine. L-Serine + Acetyl-CoA <=> O-Acetyl-L-serine + CoA (R00586, EC 2.3.1.30). Catalysed by serine O-acetyltransferase: cysE (cg2834).
2. O-Acetyl-L-serine + Hydrogen sulfide <=> L-Cysteine. O-Acetyl-L-serine + Hydrogen sulfide <=> L-Cysteine + Acetate (R00897, EC 2.5.1.47). Catalysed by cysteine synthase: cysK (cg2833).

Reaction sequence 13 (genes listed for only part of it)
1. L-Glutamate <=> L-Glutamyl-tRNA(Glu). tRNA(Glu) + L-Glutamate + ATP <=> L-Glutamyl-tRNA(Glu) + Diphosphate + AMP (R05578, EC 6.1.1.17). Catalysed by glutamyl-tRNA synthetase: gltX (cg0289), gltS (cg1463).
2. L-Glutamyl-tRNA(Glu) <=> (S)-4-Amino-5-oxopentanoate. L-Glutamyl-tRNA(Glu) + NADPH + H+ <=> (S)-4-Amino-5-oxopentanoate + tRNA(Glu) + NADP+ (R04109, EC 1.2.1.70). Catalysed by glutamyl-tRNA reductase: hemA (cg0497).
3. (S)-4-Amino-5-oxopentanoate <=> 5-Aminolevulinate. 5-Aminolevulinate <=> (S)-4-Amino-5-oxopentanoate (R02272, EC 5.4.3.8). Catalysed by glutamate-1-semialdehyde 2,1-aminomutase: hemL (cg0518).
4. 5-Aminolevulinate <=> Porphobilinogen. 2 5-Aminolevulinate <=> Porphobilinogen + 2 H2O (R00036, EC 4.2.1.24). Catalysed by porphobilinogen synthase: hemB (cg0512).
5. Porphobilinogen <=> Hydroxymethylbilane. 4 Porphobilinogen + H2O <=> Hydroxymethylbilane + 4 Ammonia (R00084, EC 2.5.1.61). Catalysed by hydroxymethylbilane synthase: hemC (cg0498).
6. Hydroxymethylbilane <=> Uroporphyrinogen III. Hydroxymethylbilane <=> Uroporphyrinogen III + H2O (R03165, EC 4.2.1.75). Catalysed by uroporphyrinogen III methyltransferase / synthase: hemD (cg0510).
7. Uroporphyrinogen III <=> Coproporphyrinogen III. Uroporphyrinogen III <=> Coproporphyrinogen III + 4 CO2 (R03197, EC 4.1.1.37). Catalysed by uroporphyrinogen decarboxylase: hemE (cg0516).
8. Coproporphyrinogen III <=> Protoporphyrinogen IX. Reaction R03220 or R06895. No gene is listed for this step.
9. Protoporphyrinogen IX <=> Protoporphyrin. Protoporphyrinogen IX + 3 Oxygen <=> Protoporphyrin + 3 Hydrogen peroxide (R03222, EC 1.3.3.4). Catalysed by protoporphyrinogen/coproporphyrinogen III oxidase: hemY (cg0517).
10. Protoporphyrin <=> Heme. Protoporphyrin + Fe2+ <=> Heme + 2 H+ (R00310, EC 4.98.1.1). Catalysed by protoporphyrin/coproporphyrin ferrochelatase: hemH (cg1734).

Reaction sequence 14 (genes listed for only part of it)
1. GTP <=> 2,5-Diamino-6-(5-phospho-D-ribosylamino)pyrimidin-4(3H)-one. GTP + 4 H2O <=> Formate + 2,5-Diamino-6-(5-phospho-D-ribosylamino)pyrimidin-4(3H)-one + 2 Orthophosphate (R00425, EC 3.5.4.25). Catalysed by 3,4-dihydroxy 2-butanone 4-phosphate synthase / GTP cyclohydrolase II: ribA (cg1798).
2. 2,5-Diamino-6-(5-phospho-D-ribosylamino)pyrimidin-4(3H)-one <=> 5-Amino-6-(5'-phosphoribosylamino)uracil. 2,5-Diamino-6-(5-phospho-D-ribosylamino)pyrimidin-4(3H)-one + H2O <=> 5-Amino-6-(5'-phosphoribosylamino)uracil + Ammonia (R03459, EC 3.5.4.26). Catalysed by diaminohydroxyphosphoribosylaminopyrimidine deaminase / 5-amino-6-(5-phosphoribosylamino)uracil reductase: ribG (cg1800).
3. 5-Amino-6-(5'-phosphoribosylamino)uracil <=> 5-Amino-6-(5'-phospho-D-ribitylamino)uracil. 5-Amino-6-(5'-phospho-D-ribitylamino)uracil + NADP+ <=> 5-Amino-6-(5'-phosphoribosylamino)uracil + NADPH + H+ (R03458, EC 1.1.1.193). Catalysed by diaminohydroxyphosphoribosylaminopyrimidine deaminase / 5-amino-6-(5-phosphoribosylamino)uracil reductase: ribG.
4. 5-Amino-6-(5'-phospho-D-ribitylamino)uracil <=> 5-Amino-6-(1-D-ribitylamino)uracil. Reaction R07280. No gene is listed for this step.
5. New starting compound: D-Ribulose 5-phosphate <=> L-3,4-Dihydroxybutan-2-one 4-phosphate. D-Ribulose 5-phosphate <=> L-3,4-Dihydroxybutan-2-one 4-phosphate + Formate (R07281, EC 4.1.99.12). Catalysed by 3,4-dihydroxy 2-butanone 4-phosphate synthase / GTP cyclohydrolase II: ribA.
6. 5-Amino-6-(1-D-ribitylamino)uracil + L-3,4-Dihydroxybutan-2-one 4-phosphate <=> 6,7-Dimethyl-8-(D-ribityl)lumazine. 5-Amino-6-(1-D-ribitylamino)uracil + L-3,4-Dihydroxybutan-2-one 4-phosphate <=> 6,7-Dimethyl-8-(D-ribityl)lumazine + 2 H2O + Orthophosphate (R04457, EC 2.5.1.78). Catalysed by 6,7-dimethyl-8-ribityllumazine synthase: ribH (cg1797).
7. 6,7-Dimethyl-8-(D-ribityl)lumazine <=> Riboflavin. 2 6,7-Dimethyl-8-(D-ribityl)lumazine <=> Riboflavin + 5-Amino-6-(1-D-ribitylamino)uracil (R00066, EC 2.5.1.9). Catalysed by riboflavin synthase: ribC (cg1799).
8. Riboflavin <=> FMN. ATP + Riboflavin <=> ADP + FMN (R00549, EC 2.7.1.26). Catalysed by riboflavin kinase / FMN adenylyltransferase: ribF (cg2169).
9. FMN <=> FAD. ATP + FMN <=> Diphosphate + FAD (R00161, EC 2.7.7.2). Catalysed by riboflavin kinase / FMN adenylyltransferase: ribF.

Reaction sequence 15 (genes listed for only part of it)
1. L-Aspartate <=> 4-Phospho-L-aspartate. Reaction R00480 (lysC), as in step 1 of reaction sequence 7.
2. 4-Phospho-L-aspartate <=> L-Aspartate 4-semialdehyde. Reaction R02291 (asd), as in step 2 of reaction sequence 7.
3. L-Aspartate 4-semialdehyde <=> (2S,4S)-4-Hydroxy-2,3,4,5-tetrahydrodipicolinate. L-Aspartate 4-semialdehyde + Pyruvate <=> (2S,4S)-4-Hydroxy-2,3,4,5-tetrahydrodipicolinate + H2O (R10147, EC 4.3.3.7). Catalysed by 4-hydroxy-tetrahydrodipicolinate synthase: dapA (cg2161), nanA (cg2931).
4. (2S,4S)-4-Hydroxy-2,3,4,5-tetrahydrodipicolinate <=> 2,3,4,5-Tetrahydrodipicolinate. 2,3,4,5-Tetrahydrodipicolinate + NAD+ + H2O <=> (2S,4S)-4-Hydroxy-2,3,4,5-tetrahydrodipicolinate + NADH + H+ (R04198, EC 1.17.1.8). Catalysed by 4-hydroxy-tetrahydrodipicolinate reductase: dapB (cg2163). Alternatively: 2,3,4,5-Tetrahydrodipicolinate + NADP+ + H2O <=> (2S,4S)-4-Hydroxy-2,3,4,5-tetrahydrodipicolinate + NADPH + H+ (R04199, EC 1.17.1.8). Catalysed by 4-hydroxy-tetrahydrodipicolinate reductase: dapB.
5. 2,3,4,5-Tetrahydrodipicolinate <=> LL-2,6-Diaminoheptanedioate. Reaction R07613. No gene is listed for this step.
6. LL-2,6-Diaminoheptanedioate <=> meso-2,6-Diaminoheptanedioate (R02735, EC 5.1.1.7). Catalysed by diaminopimelate epimerase: dapF (cg2129).
7. meso-2,6-Diaminoheptanedioate <=> L-Lysine. meso-2,6-Diaminoheptanedioate <=> L-Lysine + CO2 (R00451, EC 4.1.1.20). Catalysed by diaminopimelate decarboxylase: lysA (cg1334), cg2343.

Reaction sequence 16 (genes listed for only part of it)
1. Chorismate <=> Isochorismate (R01717, EC 5.4.4.2). Catalysed by isochorismate synthase: entC (cg1462).
2. Isochorismate <=> 2-Succinyl-5-enolpyruvyl-6-hydroxy-3-cyclohexene-1-carboxylate. Isochorismate + 2-Oxoglutarate <=> 2-Succinyl-5-enolpyruvyl-6-hydroxy-3-cyclohexene-1-carboxylate + CO2 (R08165, EC 2.2.1.9). Catalysed by 2-succinyl-5-enolpyruvyl-6-hydroxy-3-cyclohexene-1-carboxylate synthase: menD (cg0552).
3. 2-Succinyl-5-enolpyruvyl-6-hydroxy-3-cyclohexene-1-carboxylate <=> (1R,6R)-6-Hydroxy-2-succinylcyclohexa-2,4-diene-1-carboxylate. Reaction R08166. No gene is listed for this step.
4. (1R,6R)-6-Hydroxy-2-succinylcyclohexa-2,4-diene-1-carboxylate <=> 2-Succinylbenzoate. 2-Succinylbenzoate + H2O <=> (1R,6R)-6-Hydroxy-2-succinylcyclohexa-2,4-diene-1-carboxylate (R04031, EC 4.2.1.113). Catalysed by o-succinylbenzoate synthase: menC (cg0551).
5. 2-Succinylbenzoate <=> 2-Succinylbenzoyl-CoA. ATP + 2-Succinylbenzoate + CoA <=> AMP + Diphosphate + 2-Succinylbenzoyl-CoA (R04030, EC 6.2.1.26). Catalysed by o-succinylbenzoate---CoA ligase: menE (cg0533).
6. 2-Succinylbenzoyl-CoA <=> 1,4-Dihydroxy-2-naphthoyl-CoA. 2-Succinylbenzoyl-CoA <=> 1,4-Dihydroxy-2-naphthoyl-CoA + H2O (R07263, EC 4.1.3.36). Catalysed by naphthoate synthase: menB (cg0548).
7. 1,4-Dihydroxy-2-naphthoyl-CoA <=> 1,4-Dihydroxy-2-naphthoate. Reaction R07262. No gene is listed for this step.
8. 1,4-Dihydroxy-2-naphthoate + all-trans-Polyprenyl diphosphate <=> Demethylmenaquinol. all-trans-Polyprenyl diphosphate + 1,4-Dihydroxy-2-naphthoate <=> Demethylmenaquinol + Diphosphate + CO2 (R10757, EC 2.5.1.74). Catalysed by 1,4-dihydroxy-2-naphthoate polyprenyltransferase: menA (cg0531).
9. Demethylmenaquinol <=> Menaquinol. Demethylmenaquinol + S-Adenosyl-L-methionine <=> Menaquinol + S-Adenosyl-L-homocysteine (R09736, EC 2.1.1.163). Catalysed by demethylmenaquinone methyltransferase / 2-methoxy-6-polyprenyl-1,4-benzoquinol methylase: ubiE (cg0556).

Reaction sequence 17 (genes listed for only part of it)
1. D-Glucose 1-phosphate <=> ADP-glucose. ATP + D-Glucose 1-phosphate <=> Diphosphate + ADP-glucose (R00948, EC 2.7.7.27). Catalysed by glucose-1-phosphate adenylyltransferase: glgC (cg1269).
2. ADP-glucose <=> Amylose. Reaction R02421. No gene is listed for this step.
3. Amylose <=> Starch (R02110, EC 2.4.1.18). Catalysed by 1,4-alpha-glucan branching enzyme: glgB (cg1381).
4. Starch <=> Maltodextrin. Starch + n H2O <=> (n+1) Maltodextrin (R11261, EC 3.2.1.68). Catalysed by isoamylase: glgX (cg2310).
5. Maltodextrin <=> 1-alpha-D-[(1->4)-alpha-D-Glucosyl](n-1)-alpha-D-glucopyranoside (R01824, EC 5.4.99.15). Catalysed by (1->4)-alpha-D-glucan 1-alpha-D-glucosylmutase: treY (cg2323).
6. 1-alpha-D-[(1->4)-alpha-D-Glucosyl](n-1)-alpha-D-glucopyranoside <=> alpha,alpha-Trehalose. 1-alpha-D-[(1->4)-alpha-D-Glucosyl](n-1)-alpha-D-glucopyranoside + H2O <=> alpha,alpha-Trehalose + Maltodextrin (R11256, EC 3.2.1.141). Catalysed by maltooligosyltrehalose trehalohydrolase: treZ (cg2333).

Reaction sequence 18 (genes listed for only part of it)
1. Ammonia <=> L-Glutamine. ATP + L-Glutamate + Ammonia <=> ADP + Orthophosphate + L-Glutamine (R00253, EC 6.3.1.2). Catalysed by glutamine synthetase: glnA (cg2429), glnA2 (cg2447).
2. L-Glutamine <=> Carbamoyl phosphate. 2 ATP + L-Glutamine + HCO3- + H2O <=> 2 ADP + Orthophosphate + L-Glutamate + Carbamoyl phosphate (R00575, EC 6.3.5.5). Catalysed by carbamoyl-phosphate synthase large subunit: carB (cg1813); carbamoyl-phosphate synthase small subunit: carA (cg1814).
3. Carbamoyl phosphate <=> L-Citrulline. Carbamoyl phosphate + L-Ornithine <=> Orthophosphate + L-Citrulline (R01398, EC 2.1.3.3). Catalysed by ornithine carbamoyltransferase: argF (cg1584).
4. L-Citrulline <=> N-(L-Arginino)succinate. ATP + L-Citrulline + L-Aspartate <=> AMP + Diphosphate + N-(L-Arginino)succinate (R01954, EC 6.3.4.5). Catalysed by argininosuccinate synthase: argG (cg1586).
5. N-(L-Arginino)succinate <=> L-Arginine. N-(L-Arginino)succinate <=> Fumarate + L-Arginine (R01086, EC 4.3.2.1). Catalysed by argininosuccinate lyase: argH (cg1588).
6. L-Arginine <=> CO2 + Ammonia. Reaction R13308. No gene is listed for this step.

Reaction sequence 19
1. Chorismate <=> Prephenate (R01715, EC 5.4.99.5). Catalysed by chorismate mutase: cg0975.
2. Prephenate <=> Phenylpyruvate. Prephenate <=> Phenylpyruvate + H2O + CO2 (R01373, EC 4.2.1.51). Catalysed by prephenate dehydratase: pheA (cg3207).
3. Phenylpyruvate <=> L-Phenylalanine. L-Phenylalanine + 2-Oxoglutarate <=> Phenylpyruvate + L-Glutamate (R00694, EC 2.6.1.9). Catalysed by histidinol-phosphate aminotransferase: pat, hisC.

Further reactions
- Acetyl-CoA <=> Acetoacetyl-CoA. 2 Acetyl-CoA <=> CoA + Acetoacetyl-CoA (R00238, EC 2.3.1.9). Catalysed by acetyl-CoA C-acetyltransferase: pcaF (cg2625).
- 2-Phosphoglycolate <=> Glycolate. 2-Phosphoglycolate + H2O <=> Glycolate + Orthophosphate (R01334, EC 3.1.3.18). Catalysed by phosphoglycolate phosphatase: pgp2 (cg2458).
- Hydrogen peroxide <=> Oxygen. 2 Hydrogen peroxide <=> Oxygen + 2 H2O (R00009, EC 1.11.1.6). Catalysed by catalase: katA (cg0310).
- Glycine <=> L-Serine. 5,10-Methylenetetrahydrofolate + Glycine + H2O <=> Tetrahydrofolate + L-Serine (R00945, EC 2.1.2.1). Catalysed by glycine hydroxymethyltransferase: glyA (cg1133).
- Glycine <=> Ammonia. Glycine + Tetrahydrofolate + NAD+ <=> 5,10-Methylenetetrahydrofolate + Ammonia + CO2 + NADH + H+ (R01221, EC 1.4.1.27). Catalysed by dihydrolipoyl dehydrogenase: lpd (cg0441).
- 2-Methoxy-6-all-trans-polyprenyl-1,4-benzoquinol <=> 5-Methoxy-2-methyl-3-(all-trans-polyprenyl)benzene-1,4-diol. S-Adenosyl-L-methionine + 2-Methoxy-6-all-trans-polyprenyl-1,4-benzoquinol <=> S-Adenosyl-L-homocysteine + 5-Methoxy-2-methyl-3-(all-trans-polyprenyl)benzene-1,4-diol (R09737, EC 2.1.1.201). Catalysed by demethylmenaquinone methyltransferase / 2-methoxy-6-polyprenyl-1,4-benzoquinol methylase: ubiE.
- D-Fructose 6-phosphate <=> D-Mannose 6-phosphate. D-Mannose 6-phosphate <=> D-Fructose 6-phosphate (R00772, EC 5.3.1.8). Catalysed by mannose-6-phosphate isomerase: manA (cg0856).
- D-Mannose 6-phosphate <=> D-Mannose 1-phosphate (R01818, EC 5.4.2.8). Catalysed by phosphomannomutase: pmmB (cg0788), pmmA (cg0854).
- D-Mannose 1-phosphate <=> GDP-mannose. GTP + D-Mannose 1-phosphate <=> Diphosphate + GDP-mannose (R00885, EC 2.7.7.13). Catalysed by mannose-1-phosphate guanylyltransferase: rmlA2 (cg0849).
- Uroporphyrinogen III <=> Precorrin 2. 2 S-Adenosyl-L-methionine + Uroporphyrinogen III <=> 2 S-Adenosyl-L-homocysteine + Precorrin 2 (R03194, EC 2.1.1.107). Catalysed by uroporphyrin-III C-methyltransferase: cobA (cg2189); uroporphyrinogen III methyltransferase / synthase: hemD.
- Anthraniloyl-CoA <=> 2-Methylquinolin-4-ol. Anthraniloyl-CoA + 2 Malonyl-CoA <=> 2-Methylquinolin-4-ol + 3 CO2 + 3 CoA (R12049, EC 2.3.1.-). Catalysed by acyl carrier protein: acpM (cg2473).
- Indoleglycerol phosphate <=> Indole. Indoleglycerol phosphate <=> Indole + D-Glyceraldehyde 3-phosphate (R02340, EC 4.2.1.20). Catalysed by tryptophan synthase alpha chain: trpA; tryptophan synthase beta chain: trpB.
- L-Methionine <=> S-Adenosyl-L-methionine. Orthophosphate + Diphosphate + S-Adenosyl-L-methionine <=> ATP + L-Methionine + H2O (R00177, EC 2.5.1.6). Catalysed by S-adenosylmethionine synthetase: metK (cg1806).
- O-Phospho-L-serine <=> N-[(2S)-2-Amino-2-carboxyethyl]-L-glutamate. O-Phospho-L-serine + L-Glutamate <=> N-[(2S)-2-Amino-2-carboxyethyl]-L-glutamate + Orthophosphate (R11705, EC 2.5.1.140). Catalysed by N-(2-amino-2-carboxyethyl)-L-glutamate synthase: cg2344.
- Fe-coproporphyrin III <=> Heme. Fe-coproporphyrin III + 2 Hydrogen peroxide <=> Heme + 2 CO2 + 4 H2O (R11522, EC 1.3.98.5). Catalysed by hydrogen peroxide-dependent heme synthase: cg2079.
- L-Arogenate <=> L-Phenylalanine. L-Arogenate <=> L-Phenylalanine + H2O + CO2 (R00691, EC 4.2.1.51). Catalysed by prephenate dehydratase: pheA.
- 3-Dehydroshikimate <=> 3,4-Dihydroxybenzoate. 3-Dehydroshikimate <=> 3,4-Dihydroxybenzoate + H2O (R01627, EC 4.2.1.118). Catalysed by 3-dehydroshikimate dehydratase: cg0502.
- trans,trans-Farnesyl diphosphate <=> di-trans,poly-cis-Undecaprenyl diphosphate. trans,trans-Farnesyl diphosphate + 8 Isopentenyl diphosphate <=> di-trans,poly-cis-Undecaprenyl diphosphate + 8 Diphosphate (R06447, EC 2.5.1.31). Catalysed by undecaprenyl diphosphate synthase: uppS2 (cg2508).
- Acetyl-CoA <=> Malonyl-CoA. ATP + Acetyl-CoA + HCO3- <=> ADP + Orthophosphate + Malonyl-CoA (R00742, EC 6.4.1.2). Catalysed by acetyl-CoA/propionyl-CoA/long-chain acyl-CoA carboxylase, biotin carboxylase, biotin carboxyl carrier protein: accBC (cg0802).
- Acetaldehyde <=> Acetate. Acetaldehyde + NAD+ + H2O <=> Acetate + NADH + H+ (R00710, EC 1.2.1.3). Catalysed by aldehyde dehydrogenase (NAD+): betB (cg0637), xylC (cg2953).
- cis-beta-D-Glucosyl-2-hydroxycinnamate <=> cis-2-Hydroxycinnamate. cis-beta-D-Glucosyl-2-hydroxycinnamate + H2O <=> cis-2-Hydroxycinnamate + D-Glucose (R04998, EC 3.2.1.21). Catalysed by beta-glucosidase: bglS' (cg0385).
- Acetaldehyde <=> Acetate. Acetaldehyde + NADP+ + H2O <=> Acetate + NADPH + H+ (R00711, EC 1.2.1.-). Catalysed by aldehyde dehydrogenase: cg3096.
- Malonyl-CoA <=> Dodecanoyl-[acyl-carrier protein]. Malonyl-CoA + Acetyl-CoA <=> Dodecanoyl-[acyl-carrier protein] (R11671). Catalysed by 3-oxoacyl-[acyl-carrier protein] reductase: cg0825.
- Pyruvate <=> Phosphoenolpyruvate. ATP + Pyruvate + H2O <=> AMP + Phosphoenolpyruvate + Orthophosphate (R00199, EC 2.7.9.2). Catalysed by pyruvate, water dikinase: cg0642, cg0644.
- Pyruvate <=> Phosphoenolpyruvate. ATP + Pyruvate <=> ADP + Phosphoenolpyruvate (R00200, EC 2.7.1.40). Catalysed by pyruvate kinase: pyk (cg2291), cg3218.
- Pyruvate <=> Acetyl-CoA. Pyruvate + CoA + NAD+ <=> Acetyl-CoA + CO2 + NADH + H+ (R00209, EC 1.2.1.104). Catalysed by pyruvate dehydrogenase E1 component: aceE (cg2466); dihydrolipoyl dehydrogenase: lpd; pyruvate dehydrogenase E2 component (dihydrolipoyllysine-residue acetyltransferase): sucB (cg2421).
- Oxaloacetate <=> Phosphoenolpyruvate. GTP + Oxaloacetate <=> GDP + Phosphoenolpyruvate + CO2 (R00431, EC 4.1.1.32). Catalysed by phosphoenolpyruvate carboxykinase (GTP): pck (cg3169).
- Oxaloacetate <=> Phosphoenolpyruvate. ITP + Oxaloacetate <=> IDP + Phosphoenolpyruvate + CO2 (R00726, EC 4.1.1.32). Catalysed by phosphoenolpyruvate carboxykinase (GTP): pck.

Name of this pathway: Biosynthesis of secondary metabolites - Corynebacterium glutamicum ATCC 13032 (Bielefeld)
KEGG pathway cgb01110
Class: Pathway map
